AGORA2 Bacillus cereus NVH0597 99, a genome-scale metabolic model of Bacillus cereus NVH0597 99: subsystems with one or two reactions

Polycyclic aromatic hydrocarbon degradation
- 1-Hydroxy-2-naphthoate + 2 H+ + NADH + O2 -> 1,2-Naphthalenediol + CO2 + H2O + NAD+ in the cytosol. Salicylate hydroxylase (EC 1.14.13.1), encoded by BC059799_RS12590.
- H+ + NADH + O2 + Salicylic acid, o-Hydroxybenzoic acid -> Catechol + CO2 + H2O + NAD+ in the cytosol. salicylate,NADH:oxygen oxidoreductase (1-hydroxylating, decarboxylating) (EC 1.14.13.1), encoded by BC059799_RS12590.

Zeatin biosynthesis
- ATP + Dimethylallyl diphosphate + H+ <-> Isopentenyladenosine-5-triphosphate + Diphosphate in the cytosol. 2-Isopentenyl-diphosphate:ATP delta2-isopentenyltransferase, encoded by WP_038356833.1 or BC059799_RS23925.
- ADP + Dimethylallyl diphosphate + H+ <-> Isopnetenyladenosine-5-diphosphate + Diphosphate in the cytosol. 2-Isopentenyl-diphosphate:ADP delta2-isopentenyltransferase, encoded by BC059799_RS23925 or WP_038356833.1.

D-Arginine and D-ornithine metabolism
- 2-Oxocarboxylate + D-arginine <-> 5-Guanidino-2-oxopentanoate + D-Amino acid + H+ in the cytosol. D-Arginine:2-oxoglutarate aminotransferase, encoded by WP_001990513.1 or WP_000312968.1.
- 2-Oxocarboxylate + D-ornithinium(1+) <-> 5-amino-2-oxopentanoic acid + D-Amino acid + H+ in the cytosol. D-Ornithine:2-oxoglutarate aminotransferase, encoded by WP_000312968.1 or WP_001990513.1.

Toluene degradation
- (Hydroxymethylphenyl)succinyl-CoA + NAD+ <-> Benzoylsuccinyl-CoA + H+ + NADH in the cytosol. (3S)-3-Hydroxyacyl-CoA:NAD+ oxidoreductase, encoded by BC059799_RS16885 or WP_001990820.1.
- 4-Methylmuconolactone <-> 3-Methylmuconolactone in the cytosol. 4-Carboxymethyl-4-methylbut-2-en-1,4-olide methylmutase, encoded by WP_000839367.1.

Carbon fixation pathways in prokaryotes
- 3-hydroxypropanoyl-CoA(4-) <-> H2O + acryloyl-CoA(4-) in the cytosol. 3-Hydroxypropionyl-CoA hydro-lyase, encoded by BC059799_RS11195 or WP_001989369.1 or WP_000914178.1 or WP_000454174.1 or WP_000911293.1 or WP_000025004.1.
- 3-hydroxypropanoyl-CoA(4-) + ADP + phosphate <-> 3-hydroxypropionate + ATP + CoA in the cytosol. 3-Hydroxypropionyl-CoA Synthatase, encoded by BC059799_RS14220 or WP_001990465.1.

Glycine, serine and threonine metabolism
- 2-Aminobut-2-enoate + H2O <-> 2-Oxobutanoate + Ammonium in the cytosol. 2-Aminobut-2-enoate aminohydrolase (spontaneous), encoded by WP_001046582.1.

Tropane, piperidine and pyridine alkaloid biosynthesis
- Acetyl-CoA + Pseudotropine <-> Acetylpseudotropine + CoA in the cytosol. acetyl-CoA:pseudotropine O-acetyltransferase, encoded by WP_000763076.1 or BC059799_RS22645.
- Acyl coenzyme A + Pseudotropine <-> CoA + H+ + O-Acylpseudotropine in the cytosol. acyl-CoA:pseudotropine O-acyltransferase, encoded by BC059799_RS22645 or WP_000763076.1.

Phosphonate and phosphinate metabolism
- (2-Aminoethyl)phosphonate + Pyruvate -> L-alanine + Phosphonoacetaldehyde in the cytosol. 2 aminoethylphosphonate pyruvate transaminase (EC 2.6.1.37), encoded by BC059799_RS17885.

Indole alkaloid biosynthesis
- 17-O-Acetylnorajmaline + NADP+ <-> 1,2-Dihydrovomilenine + 2 H+ + NADPH in the cytosol. 17-O-acetylnorajmaline:NADP+ oxidoreductase, encoded by WP_001990214.1 or WP_000283348.1.

Atrazine degradation
- Biuret + H2O <-> Allophanate + Ammonium in the cytosol. biuret amidohydrolase, encoded by BC059799_RS07090 or WP_000957056.1 or WP_000279468.1 or BC059799_RS07625.
- Biuret + H2O + H+ <-> CO2 + Ammonium + Urea in the cytosol. Biuret amidohydrolase, encoded by BC059799_RS07090 or WP_000957056.1 or WP_000279468.1 or BC059799_RS07625.

C5-branched dibasic acid metabolism
- (3S)-Citryl-CoA <-> Acetyl-CoA + H+ + Oxaloacetate in the cytosol. (3S)-citryl-CoA oxaloacetate-lyase (acetyl-CoA-forming), encoded by BC059799_RS23930.

Steroid metabolism
- 25(S)-trihydroxycoprostanoyl-CoA + NAD+ <-> 3a,7a-Dihydroxy-5b-24-oxocholestanoyl-CoA + H+ + NADH in the cytosol. 3alpha,7alpha,24-trihydroxy-5beta-cholestanoyl-CoA oxidoreductase (NAD), encoded by WP_001990820.1 or BC059799_RS16885.

Nicotine degradation
- 2,3-Dimethylmalate <-> Propionate + Pyruvate in the cytosol. 2,3-Dimethylmalate pyruvate-lyase, encoded by WP_000963873.1.

tRNA Charging
- L-Glutamyl-tRNA(Glu) + H+ + NADPH -> L-Glutamate 1-semialdehyde + NADP+ + tRNA (Glu) in the cytosol. glutamyl-tRNA reductase (EC 1.2.1.70), encoded by WP_000547859.1 or BC059799_RS10955.
- ATP + L-glutamate + tRNA (Glu) -> AMP + L-Glutamyl-tRNA(Glu) + Diphosphate in the cytosol. Glutamyl-tRNA synthetase (EC 6.1.1.17), encoded by BC059799_RS23775.

Glycosphingolipid metabolism
- gibberellin A1(1-) + H2O -> GA2 + D-Galactose in the cytosol. Beta-Galactosidase (EC 3.2.1.23), encoded by BC059799_RS27420.

Arachidonic acid metabolism
- 5(S)-HPETE(1-) + 2 Reduced glutathione -> 5(S)-HETE + Oxidized glutathione + H2O in the cytosol. Glutathione Peroxidase (EC 1.11.1.9), encoded by WP_000219438.1.

Biosynthesis of siderophore group nonribosomal peptides
- H2O + Isochorismate -> 2,3-Dihydro-2,3-dihydroxybenzoate + Pyruvate in the cytosol. isochorismatase (EC 3.3.2.1), encoded by WP_038356873.1 or BC059799_RS27835 or WP_001989788.1_B or WP_000816782.1 or BC059799_RS14825 or BC059799_RS27730 or BC059799_RS26400 or WP_001989788.1_A or WP_001990910.1 or WP_001990455.1 or BC059799_RS23120 or WP_000798745.1 or WP_000844897.1 or BC059799_RS09255.
- Isochorismate -> Pyruvate + Salicylic acid, o-Hydroxybenzoic acid in the cytosol. Isochorismate pyruvate-lyase (salicylate-forming) (EC 4.1.99.-), encoded by WP_000802122.1 or BC059799_RS22850.

Taurine and hypotaurine metabolism
- L-cysteate(1-) + H+ -> CO2 + Taurine in the cytosol. 3-Sulfoalanine Carboxy-Lyase (EC 4.1.1.15, 4.1.1.29), encoded by BC059799_RS07560 or WP_000084880.1 or WP_002195083.1.
- L-arginine + Taurine <-> Ornithine + Taurocyamine in the cytosol. L-arginine:taurine amidinotransferase, encoded by WP_000667676.1 or BC059799_RS04765 or WP_000667661.1 or BC059799_RS24175.

Histone phosphorylation
- Protein serine <-> [Protein]-D-serine in the cytosol. [Protein]-L-serine epimerase, encoded by WP_000774002.1 or BC059799_RS11050 or BC059799_RS01960 or WP_000109662.1.
- ATP + Protein histidine -> ADP + H+ + Protein N-pros-phosphohistidine in the cytosol. ATP:protein-L-histidine N(pi)-phosphotransferase, encoded by BC059799_RS18990 or WP_000034579.1.

Limonene and pinene degradation
- cis-2-Methyl-5-isopropylhexa-2,5-dienal + H2O + NAD+ <-> cis-2-Methyl-5-isopropylhexa-2,5-dienoic acid + 2 H+ + NADH in the cytosol. cis-2-Methyl-5-isopropylhexa-2,5-dienal dehydrogenase, encoded by WP_001990406.1 or BC059799_RS13875 or BC059799_RS27370 or WP_038356895.1.
- H2O + NAD+ + trans-2-Methyl-5-isopropylhexa-2,5-dienal <-> 2 H+ + NADH + trans-2-Methyl-5-isopropylhexa-2,5-dienoic acid in the cytosol. trans-2-Methyl-5-isopropylhexa-2,5-dienal dehydrogenase, encoded by WP_038356895.1 or WP_001990406.1 or BC059799_RS13875 or BC059799_RS27370.

Primary amine metabolism
- H2O + N-Methyl-2-oxoglutaramate <-> 2-Oxoglutarate + methylammonium in the cytosol. N-Methyl-2-oxoglutaramate methylamidohydrolase, encoded by WP_001990293.1 or WP_001090572.1 or WP_001991664.1.

Cyanoamino acid metabolism
- (Z)-Phenylacetaldehyde oxime <-> Benzyl cyanide + H2O in the cytosol. (Z)-phenylacetaldehyde-oxime hydro-lyase, encoded by WP_000390600.1 or WP_001990276.1 or BC059799_RS13075 or BC059799_RS20450.

Aminophosphonate metabolism
- H2O + Phosphonoacetaldehyde -> Acetaldehyde + phosphate in the cytosol. phosphonoacetaldehyde hydrolase (EC 3.11.1.1), encoded by BC059799_RS17890 or WP_000687376.1.

Oxidative phosphorylation
- H2O + Diphosphate -> H+ + 2 phosphate in the cytosol. Inorganic Diphosphatase (EC 3.6.1.1), encoded by BC059799_RS23720 or WP_000416849.1.

Lipoate metabolism
- ATP + Lipoate <-> lipoyl-AMP(1-) + Diphosphate in the cytosol. RE1944 (EC 2.3.1.65), encoded by BC059799_RS00845.

Carbon fixation in photosynthetic organisms
- H2O + Sedoheptulose 1,7-bisphosphate -> phosphate + Sedoheptulose 7-phosphate in the cytosol. Sedoheptulose 1,7-bisphosphate 1-phosphohydrolase, encoded by WP_001991859.1.

Others
- ATP + Dephospho-CoA + H+ <-> Adenine + 2-(5-triphosphoribosyl)-3-dephospho-CoA in the cytosol. triphosphoribosyl-dephospho-CoA synthase, encoded by WP_000517539.1 or BC059799_RS07205 or BC059799_RS11240.
- H2O + Peptide-L-methionine + Oxidized thioredoxin <-> Peptide-L-methionine (R)-S-oxide + Reduced thioredoxin in the cytosol. Peptide-methionine thioredoxin-disulfide S-oxidoreductase, encoded by BC059799_RS19370.